# Nitrogen cycle - Echinicola marina
KEGG pathway emai01310
Organism: Echinicola marina (Prokaryotes > Bacteria > Bacteroidota > Echinicola)
Genes are placed on KEGG's reference pathway by orthology. The organism may not use every step.
Class: Pathway map

This map is essentially the same as map00910 Nitrogen metabolism, but an emphasis here is how chemical compounds are transformed as a biogeochemical cycle and how different microorganisms are involved in specific transformation processes represented by KEGG module M numbers. They include: nitrogen fixation of converting atmospheric nitrogen to ammonia by diazotrophs, such as Rhizobium and Klebsiella, nitrification or oxidation of ammonia to nitrite and nitrate by denitrifying bacteria, such as Nitrosospira, denitrification or reduction of nitrate ultimately to molecular nitrogen by denitrifying bacteria, such as Pseudomonas, dissimilatory nitrate reduction from nitrate to ammonia by many bacteria including Enterobacteria, and annamox or anaerobic ammonium oxidation for conversion of nitrite and ammonium ion directly to molecular nitrogen by certain Planctomycetota. In the nitrogen cycle, eukaryotes are involved only in the energy-consuming assimilatory nitrate reduction. More details of organism groups responsible for each transformation step can be viewed from Taxonomy mapping.

Assimilatory nitrate reduction, nitrate => ammonia (module M00531, partly present):
(1) Nitrate => Nitrite. Nitrite + H2O + 2 Oxidized ferredoxin <=> Nitrate + 2 Reduced ferredoxin (R00791, EC 1.7.7.2). Catalysed by ferredoxin-nitrate reductase: KZP23_09795.
(2) Nitrite => Ammonia. Ammonia + 3 NAD+ + 2 H2O <=> Nitrite + 3 NADH + 3 H+ (R00787, EC 1.7.1.15). Catalysed by nitrite reductase (NADH) large subunit: nirB (KZP23_09735); nitrite reductase (NADH) small subunit: nirD (KZP23_09730).

Further reactions:
Nitric oxide => Nitrous oxide. 2 Nitric oxide + 2 Ferrocytochrome c + 2 H+ <=> Nitrous oxide + 2 Ferricytochrome c + H2O (R00294, EC 1.7.2.5). Catalysed by nitric oxide reductase subunit B: KZP23_22095.
Nitrous oxide => Nitrogen. Nitrogen + 2 Ferricytochrome c + H2O <=> Nitrous oxide + 2 Ferrocytochrome c + 2 H+ (R02804, EC 1.7.2.4). Catalysed by nitrous-oxide reductase: nosZ (KZP23_22130).
Nitrite => Ammonia. Ammonia + 2 H2O + 6 Ferricytochrome c <=> Nitrite + 6 Ferrocytochrome c + 6 H+ (R05712, EC 1.7.2.2). Catalysed by nitrite reductase (cytochrome c-552): nrfA (KZP23_06285); cytochrome c nitrite reductase small subunit: nrfH (KZP23_06280).
